1170318.3 (emmamglass/ProbioticsAndWomensHealth): Biotin metabolism
Organism: Cutibacterium avidum 44067
6 reactions and 7 genes.
The model file names no subsystems; reactions are grouped by the subsystem or pathway that their identifiers have in BiGG, VMH, KEGG or MetaCyc, so a group may be only a fragment of its pathway.
Gene identifiers with a prefix, such as tni:TVNIR_0192, appear to be sequence matches in KEGG and can belong to other species.

1. S-Adenosyl-L-Methionine:Malonyl-Coa O-Methyltransferase (rxn16385_c), EC 2.1.1.197
   S-Adenosyl-L-methionine + Malonyl-CoA <=> Malonyl-CoA methyl ester + S-Adenosyl-homocysteine  (cytosol)
   Genes: tni:TVNIR_0192

2. 6-Carboxyhexanoyl-Coa:L-Alanine C-Carboxyhexanoyltransferase (Decarboxylating) (rxn02297_c), EC 2.3.1.47
   Pimeloyl-CoA + L-Alanine + H+ <=> 8-Amino-7-oxononanoate + CoA + CO2  (cytosol)
   Genes: pra:PALO_01675

3. 7,8-diaminonanoate transaminase (rxn27779_c), EC 2.6.1.62
   8-Amino-7-oxononanoate + S-Adenosyl-L-methionine <=> S-Adenosyl-4-methylthio-2-oxobutanoate + 7-8-Diaminononanoate  (cytosol)
   Genes: pra:PALO_06210

4. 7,8-Diaminononanoate:carbon-dioxide cyclo-ligase (rxn27785_c), EC 6.3.3.3
   7-8-Diaminononanoate + ATP + CO2 => Dethiobiotin + ADP + Phosphate + 3 H+  (cytosol)
   Genes: pra:PALO_06205 or sgl:SG1466

5. Biotin:CoA ligase (AMP-forming) (rxn00792_c), EC 6.2.1.11, 6.3.4.10, 6.3.4.11
   BIOT + ATP => Biotinyl-5-AMP + PPi  (cytosol)
   Genes: wci:WS105_0555 or pra:PALO_02420

6. Biotinyl-5'-AMP:apo-[carboxylase] ligase (AMP-forming) (rxn06864_c), EC 6.3.4.10, 6.3.4.11, 6.3.4.15
   Apo-[carboxylase] + Biotinyl-5-AMP <=> AMP + 2 H+ + Holo-[carboxylase]  (cytosol)
   Genes: wci:WS105_0555 or pra:PALO_02420

Genes: tni:TVNIR_0192, pra:PALO_06205, sgl:SG1466, pra:PALO_06210, pra:PALO_01675, wci:WS105_0555, pra:PALO_02420